Fischerella-sp-NIES-3754 (paromita98/RECONSTRUCTION-OF-GENOME-SCALE-METABOLIC-MODEL): 6-hydroxymethyl-dihydropterin diphosphate biosynthesis I
Organism: an organism or community that the file does not name
8 reactions and 1 gene.

1. GTP 7,8-8,9-dihydrolase, EC 3.5.4.16
   H2O + GTP -> 2 H+ + Formate + 7,8-Dihydroneopterin 3'-triphosphate  (cytosol)
   Genes: NZ_AP017305_1_698118_698618

2. formamidopyrimidine nucleoside triphosphate amidohydrolase, EC 3.5.4.16
   H2O + Formamidopyrimidine nucleoside triphosphate <-> H+ + Formate + 2,5-Diaminopyrimidine nucleoside triphosphate  (cytosol)
   Genes: NZ_AP017305_1_698118_698618

3. 2,5-Diaminopyrimidine nucleoside triphosphate mutase, EC 3.5.4.16
   2,5-Diaminopyrimidine nucleoside triphosphate <-> 2,5-Diamino-6-(5'-triphosphoryl-3',4'-trihydroxy-2'-oxopentyl)- amino-4-oxopyrimidine  (cytosol)
   Genes: NZ_AP017305_1_698118_698618

4. 2-Amino-4-hydroxy-6-(erythro-1,2,3-trihydroxypropyl) dihydropteridine triphosphate hydrolase, EC 3.5.4.16
   2,5-Diamino-6-(5'-triphosphoryl-3',4'-trihydroxy-2'-oxopentyl)- amino-4-oxopyrimidine -> H2O + 7,8-Dihydroneopterin 3'-triphosphate  (cytosol)
   Genes: NZ_AP017305_1_698118_698618

5. GTP 8,9-hydrolase, EC 3.5.4.16
   H2O + GTP -> H+ + Formamidopyrimidine nucleoside triphosphate  (cytosol)
   Genes: NZ_AP017305_1_698118_698618

6. 2-amino-4-hydroxy-6-(D-erythro-1,2,3-trihydroxypropyl)-7,8-dihydropteridine glycolaldehyde-lyase, EC 4.1.2.25
   Dihydroneopterin -> Glycolaldehyde + 6-hydroxymethyl dihydropterin  (cytosol)

7. ATP:2-amino-4-hydroxy-6-hydroxymethyl-7,8-dihydropteridine 6'-pyrophosphotransferase, EC 2.7.6.3
   ATP + 6-hydroxymethyl dihydropterin -> H+ + AMP + 2-Amino-4-hydroxy-6-hydroxymethyl-7-8-dihydropteridinediphosphate  (cytosol)

8. 2-amino-4-hydroxy-6-hydroxymethyldihydropteridine diphosphokinase, EC 2.7.6.3
   ATP + 2-amino-6-[1-hydroxyethyl]-7-methyl-7,8-dihydropterin -> 2 H+ + AMP + [1-(2-amino-7-methyl-4-oxo-7,8-dihydro-3H-pteridin-6-yl)]ethyl diphosphate  (cytosol)